# De Novo Triacylglycerol Biosynthesis TG(14:1(9Z)/18:3(6Z,9Z,12Z)/18:1(11Z)) (SMP0154289)

Organism: Bos taurus
Category: Metabolite Pathway / Metabolic
Propagated by homology from SMP0020961

## Summary
A triglyceride (TG, triacylglycerol, TAG, or triacylglyceride) is an ester derived from glycerol and three fatty acids. Triglycerides are the main constituents of body fat in humans and other animals, as well as vegetable fat. They are also present in the blood to enable the bidirectional transference of adipose fat and blood glucose from the liver, and are a major component of human skin oils. (Wikipedia) De novo biosynthesis of triglycerides is also known as the phosphatidic acid pathway, and it is mainly associated with the liver and adipose tissue. All membrane-localized enzymes are coloured dark green in the image. First, dihydroxyacetone phosphate (or glycerone phosphate) from glycolysis is used by the cytosolic enzyme glycerol-3-phosphate dehydrogenase [NAD(+)] to synthesize sn-glycerol 3-phosphate. Second, the mitochondrial outer membrane enzyme glycerol-3-phosphate acyltransferase esterifies an acyl-group to the sn-1 position of sn-glycerol 3-phosphate to form 1-acyl-sn-glycerol 3-phosphate (lysophosphatidic acid or LPA). The next three steps are localized to the endoplasmic reticulum membrane. The enzyme 1-acyl-sn-glycerol-3-phosphate acyltransferase converts LPA into phosphatidic acid (1,2-diacyl-sn-glycerol 3-phosphate) by esterifying an acyl-group to the sn-2 position of the glycerol backbone. Next, magnesium-dependent phosphatidate phosphatase catalyzes the conversion of phosphatidic acid into diacylglycerol. Last, the enzyme diacylglycerol O-acyltransferase synthesizes triacylglycerol from diacylglycerol and a fatty acyl-CoA.

## Proteins
Glycerol-3-phosphate dehydrogenase [NAD(+)], cytoplasmic (GPD1, Q5EA88)

## Metabolites
cis-Vaccenoyl-CoA; Coenzyme A; DG(14:1(9Z)/18:3(6Z,9Z,12Z)/0:0); Dihydroxyacetone phosphate; Glycerol 3-phosphate; Hydrogen Ion; LysoPA(14:1(9Z)/0:0); Myristoleoyl-CoA; NAD; NADH; PA(14:1(9Z)/18:3(6Z,9Z,12Z)); Phosphate; TG(14:1(9Z)/18:3(6Z,9Z,12Z)/18:1(11Z)); Water; γ-Linolenoyl-CoA

## Reactions among these elements
1. Dihydroxyacetone phosphate + NADH => Glycerol 3-phosphate + NAD; enzyme: Glycerol-3-phosphate dehydrogenase [NAD(+)], cytoplasmic (GPD1)
2. Myristoleoyl-CoA + Glycerol 3-phosphate => Coenzyme A + LysoPA(14:1(9Z)/0:0); enzyme: Glycerol-3-phosphate acyltransferase (GNPAT)
3. LysoPA(14:1(9Z)/0:0) + γ-Linolenoyl-CoA => Coenzyme A + PA(14:1(9Z)/18:3(6Z,9Z,12Z)); enzyme: 1-Acyl-sn-glycerol-3-phosphate acyltransferase (AGPAT1)
4. PA(14:1(9Z)/18:3(6Z,9Z,12Z)) + Water => DG(14:1(9Z)/18:3(6Z,9Z,12Z)/0:0) + Phosphate; enzyme: Phosphatidate phosphatase
5. DG(14:1(9Z)/18:3(6Z,9Z,12Z)/0:0) + cis-Vaccenoyl-CoA => TG(14:1(9Z)/18:3(6Z,9Z,12Z)/18:1(11Z)) + Coenzyme A; enzyme: Diacylglycerol O-acyltransferase

## References
PMID 16305752, PMID 16276094, PMID 11860120, PMID 19393038, PMID 11827942, PMID 12077321